Pseudomonas_fluorescens_SBW25_SEED_model (auz107/DS_Lab): Reactions with no subsystem (part 1 of 3)
Organism: Pseudomonas fluorescens
340 reactions and 223 genes.

1. Lysophospholipase L2 (2-acylglycerophosphoglycerol, n-C18:1), EC 3.1.1.5
   2-Acyl-sn-glycero-3-phosphoglycerol octadec-11-enoyl + H2O <=> Glycerophosphoglycerol + octadecenoate + H+  (cytosol_0)
   Genes: kb|g.392.peg.5793 or kb|g.392.peg.4985

2. Lysophospholipase L1 (2-acylglycerophosphoglycerol, n-C16:1) (periplasm), EC 3.1.1.5
   H2O + 1-Acyl-sn-glycero-3-phosphoglycerol hexadec-9-enoyl <=> hexadecenoate + Glycerophosphoglycerol + H+  (cytosol_0)
   Genes: kb|g.392.peg.5793 or kb|g.392.peg.4985

3. Lysophospholipase L1 (2-acylglycerophosphoglycerol, n-C18:1) (periplasm), EC 3.1.1.5
   H2O + 1-Acyl-sn-glycero-3-phosphoglycerol octadec-11-enoyl <=> Glycerophosphoglycerol + octadecenoate + H+  (cytosol_0)
   Genes: kb|g.392.peg.5793 or kb|g.392.peg.4985

4. Lysophospholipase L1 (2-acylglycerophosphoglycerol, n-C14:1) (periplasm), EC 3.1.1.5
   H2O + 1-Acyl-sn-glycero-3-phosphoglycerol tetradec-7-enoyl <=> tetradecenoate + Glycerophosphoglycerol + H+  (cytosol_0)
   Genes: kb|g.392.peg.5793 or kb|g.392.peg.4985

5. Glycerophosphodiester phosphodiesterase (Glycerophosphoglycerol), EC 3.1.4.46
   H2O + Glycerophosphoglycerol => Glycerol + Glycerol-3-phosphate  (cytosol_0)
   Genes: kb|g.392.peg.971 or kb|g.392.peg.4276

6. Lysophospholipase L1 (2-acylglycerophosphotidate, n-C16:1) (periplasm), EC 3.1.1.5
   H2O + 1-hexadec-9-enoyl-sn-glycerol 3-phosphate <=> hexadecenoate + Glycerol-3-phosphate + H+  (cytosol_0)
   Genes: kb|g.392.peg.5793 or kb|g.392.peg.4985

7. Lysophospholipase L2 (2-acylglycerophosphotidate, n-C18:1), EC 3.1.1.5
   H2O + 2-octadec-11-enoyl-sn-glycerol 3-phosphate <=> Glycerol-3-phosphate + octadecenoate + H+  (cytosol_0)
   Genes: kb|g.392.peg.5793 or kb|g.392.peg.4985

8. isoheptadecanoyl-CDPdiacylglycerol:sn-glycerol-3-phosphate 3-phosphatidyltransferase, EC 2.7.8.5
   Glycerol-3-phosphate + CDP-1,2-diisoheptadecanoylglycerol <=> CMP + Diisoheptadecanoylphosphatidylglycerophosphate  (cytosol_0)
   Genes: kb|g.392.peg.1737 or kb|g.392.peg.5129

9. anteisoheptadecanoyl-glycerol-3-phosphate O-acyltransferase, EC 2.3.1.15
   Glycerol-3-phosphate + fa12coa => CoA + 1-anteisoheptadecanoyl-sn-glycerol 3-phosphate  (cytosol_0)
   Genes: (kb|g.392.peg.5004 and kb|g.392.peg.4338) or kb|g.392.peg.458

10. anteisoheptadecanoyl-1-acylglycerol-3-phosphate O-acyltransferase, EC 2.3.1.51
   fa12coa + 1-anteisoheptadecanoyl-sn-glycerol 3-phosphate => 1,2-dianteisoheptadecanoyl-sn-glycerol 3-phosphate + CoA  (cytosol_0)
   Genes: kb|g.392.peg.65 or kb|g.392.peg.5951 or kb|g.392.peg.4170

11. anteisoheptadecanoyl-phosphatidate cytidylyltransferase, EC 2.7.7.41
   1,2-dianteisoheptadecanoyl-sn-glycerol 3-phosphate + CTP <=> CDP-1,2-dianteisoheptadecanoylglycerol + PPi  (cytosol_0)
   Genes: kb|g.392.peg.449 or kb|g.392.peg.5810

12. anteisoheptadecanoyl-CDPdiacylglycerol-serine O-phosphatidyltransferase, EC 2.7.8.8
   CDP-1,2-dianteisoheptadecanoylglycerol + L-Serine => CMP + H+ + Dianteisoheptadecanoylphosphatidylserine  (cytosol_0)
   Genes: kb|g.392.peg.4317 or kb|g.392.peg.2279

13. anteisoheptadecanoyl-phosphatidylserine decarboxylase, EC 4.1.1.65
   2 H+ + Dianteisoheptadecanoylphosphatidylserine <=> Dianteisoheptadecanoylphosphatidylethanolamine + CO2  (cytosol_0)
   Genes: kb|g.392.peg.5712

14. anteisoheptadecanoyl-CDPdiacylglycerol:sn-glycerol-3-phosphate 3-phosphatidyltransferase, EC 2.7.8.5
   CDP-1,2-dianteisoheptadecanoylglycerol + Glycerol-3-phosphate <=> CMP + Dianteisoheptadecanoylphosphatidylglycerophosphate  (cytosol_0)
   Genes: kb|g.392.peg.1737 or kb|g.392.peg.5129

15. anteisoheptadecanoyl-Diacylglycerol kinase, EC 2.7.1.107
   ATP + 1,2-Dianteisoheptadecanoyl-sn-glycerol <=> 1,2-dianteisoheptadecanoyl-sn-glycerol 3-phosphate + ADP  (cytosol_0)
   Genes: kb|g.392.peg.306

16. Lysophospholipase L2 (2-acylglycerophosphotidate, n-C18:0), EC 3.1.1.5
   2-octadecanoyl-sn-glycerol 3-phosphate + H2O <=> Glycerol-3-phosphate + H+ + ocdca  (cytosol_0)
   Genes: kb|g.392.peg.5793 or kb|g.392.peg.4985

17. myristoyl-glycerol-3-phosphate O-acyltransferase, EC 2.3.1.15
   Myristoyl-CoA + Glycerol-3-phosphate => CoA + 1-tetradecanoyl-sn-glycerol 3-phosphate  (cytosol_0)
   Genes: (kb|g.392.peg.5004 and kb|g.392.peg.4338) or kb|g.392.peg.458

18. myristoyl-1-acylglycerol-3-phosphate O-acyltransferase, EC 2.3.1.51
   Myristoyl-CoA + 1-tetradecanoyl-sn-glycerol 3-phosphate => 1,2-ditetradecanoyl-sn-glycerol 3-phosphate + CoA  (cytosol_0)
   Genes: kb|g.392.peg.65 or kb|g.392.peg.5951 or kb|g.392.peg.4170

19. diacylglycerol kinase (n-C14:0), EC 2.7.1.107
   1,2-Diacyl-sn-glycerol ditetradecanoyl + ATP <=> 1,2-ditetradecanoyl-sn-glycerol 3-phosphate + ADP  (cytosol_0)
   Genes: kb|g.392.peg.306

20. CDP-diacylglycerol synthetase (n-C14:0), EC 2.7.7.41
   1,2-ditetradecanoyl-sn-glycerol 3-phosphate + CTP <=> CDP-1,2-ditetradecanoylglycerol + PPi  (cytosol_0)
   Genes: kb|g.392.peg.449 or kb|g.392.peg.5810

21. Phosphatidylserine syntase (n-C14:0), EC 2.7.8.8
   CDP-1,2-ditetradecanoylglycerol + L-Serine => CMP + phosphatidylserine ditetradecanoyl + H+  (cytosol_0)
   Genes: kb|g.392.peg.4317 or kb|g.392.peg.2279

22. Phosphatidylserine decarboxylase (n-C14:0), EC 4.1.1.65
   phosphatidylserine ditetradecanoyl + 2 H+ <=> phosphatidylethanolamine ditetradecanoyl + CO2  (cytosol_0)
   Genes: kb|g.392.peg.5712

23. Phosphatidylglycerol synthase (n-C14:0), EC 2.7.8.5
   CDP-1,2-ditetradecanoylglycerol + Glycerol-3-phosphate <=> Phosphatidylglycerophosphate ditetradecanoyl + CMP  (cytosol_0)
   Genes: kb|g.392.peg.1737 or kb|g.392.peg.5129

24. Lysophospholipase L1 (2-acylglycerophosphotidate, n-C14:0) (periplasm), EC 3.1.1.5
   H2O + 1-tetradecanoyl-sn-glycerol 3-phosphate <=> Myristic acid + Glycerol-3-phosphate + H+  (cytosol_0)
   Genes: kb|g.392.peg.5793 or kb|g.392.peg.4985

25. glycerol-3-phosphate acyltransferase (C16:0), EC 2.3.1.15
   Palmitoyl-ACP + Glycerol-3-phosphate => ACP + 1-hexadecanoyl-sn-glycerol 3-phosphate  (cytosol_0)
   Genes: (kb|g.392.peg.5004 and kb|g.392.peg.4338) or kb|g.392.peg.458

26. glycerol-3-phosphate acyltransferase (C18:1), EC 2.3.1.15
   Octadecenoyl-ACP + Glycerol-3-phosphate <=> ACP + 1-octadec-11-enoyl-sn-glycerol 3-phosphate  (cytosol_0)
   Genes: (kb|g.392.peg.5004 and kb|g.392.peg.4338) or kb|g.392.peg.458

27. glycerol-3-phosphate acyltransferase (C12:0), EC 2.3.1.15
   Dodecanoyl-ACP + Glycerol-3-phosphate <=> ACP + 1-dodecanoyl-sn-glycerol 3-phosphate  (cytosol_0)
   Genes: (kb|g.392.peg.5004 and kb|g.392.peg.4338) or kb|g.392.peg.458

28. glycerol-3-phosphate acyltransferase (C16:1), EC 2.3.1.15
   Hexadecenoyl-ACP + Glycerol-3-phosphate <=> ACP + 1-hexadec-9-enoyl-sn-glycerol 3-phosphate  (cytosol_0)
   Genes: (kb|g.392.peg.5004 and kb|g.392.peg.4338) or kb|g.392.peg.458

29. 1-hexadec-7-enoyl-sn-glycerol 3-phosphate O-acyltransferase (n-C16:1), EC 2.3.1.51
   Hexadecenoyl-ACP + 1-hexadec-9-enoyl-sn-glycerol 3-phosphate => ACP + 1,2-dihexadec-9-enoyl-sn-glycerol 3-phosphate  (cytosol_0)
   Genes: kb|g.392.peg.65 or kb|g.392.peg.5951 or kb|g.392.peg.4170

30. diacylglycerol kinase (n-C16:1), EC 2.7.1.107
   1,2-Diacyl-sn-glycerol dihexadec-9-enoyl + ATP <=> ADP + 1,2-dihexadec-9-enoyl-sn-glycerol 3-phosphate  (cytosol_0)
   Genes: kb|g.392.peg.306

31. CDP-diacylglycerol synthetase (n-C16:1), EC 2.7.7.41
   CTP + 1,2-dihexadec-9-enoyl-sn-glycerol 3-phosphate <=> CDP-1,2-dihexadec-9-enoylglycerol + PPi  (cytosol_0)
   Genes: kb|g.392.peg.449 or kb|g.392.peg.5810

32. Phosphatidylglycerol synthase (n-C16:1), EC 2.7.8.5
   CDP-1,2-dihexadec-9-enoylglycerol + Glycerol-3-phosphate <=> CMP + Phosphatidylglycerophosphate dihexadec-9-enoyl  (cytosol_0)
   Genes: kb|g.392.peg.1737 or kb|g.392.peg.5129

33. phosphatidylglycerol phosphate phosphatase (n-C16:1), EC 3.1.3.27
   H2O + Phosphatidylglycerophosphate dihexadec-9-enoyl => Phosphatidylglycerol dihexadec-9-enoyl + H+ + Phosphate  (cytosol_0)
   Genes: unknown gene

34. cyclopropane fatty acid synthase (Phosphatidylglycerol, n-C16:0), EC 2.1.1.79
   Phosphatidylglycerol dihexadec-9-enoyl + 2 S-Adenosyl-L-methionine => cyclopropane phosphatidylglycerol dihexadec-9,10-cyclo-anoyl + 2 H+ + 2 S-Adenosyl-homocysteine  (cytosol_0)
   Genes: unknown gene

35. S-adenosyl-L-methionine:cobalt-factor-II C20-methyltransferase, EC 2.1.1.151
   S-Adenosyl-L-methionine + Cobalt-precorrin 2 <=> Cobalt-precorrin 3 + S-Adenosyl-homocysteine + H+  (cytosol_0)
   Genes: kb|g.392.peg.6189

36. S-adenosyl-L-methionine:(E)-prop-1-ene-1,2,3-tricarboxylate, EC 2.1.1.144
   trans-Aconitate + S-Adenosyl-L-methionine <=> (E)-3-(Methoxycarbonyl)pent-2-enedioate + S-Adenosyl-homocysteine  (cytosol_0)
   Genes: kb|g.392.peg.5657

37. Biomass
   45.5608 H2O + 0.0005 Siroheme + 0.0247 dATP + 0.131 L-Tyrosine + 0.0254 dCTP + 0.25 L-Glutamine + 5e-05 NADH + 0.0005 cardiolipin tetrahexadec-9-enoyl + 0.582 Glycine + 0.0005 cyclopropane phosphatidylethanolamine dihexadec-9,10-cyclo-anoyl + 0.241 L-Threonine + 0.0005 cyclopropane phosphatidylglycerol dihexadec-9,10-cyclo-anoyl + 0.00013 NADP + 0.326 L-Lysine + 0.25 L-Glutamate + 0.0005 Phosphatidylglycerol dihexadecanoyl + 0.0005 phosphatidylethanolamine dioctadecanoyl + 0.21 L-Proline + 0.0005 cardiolipin tetraoctadec-11-enoyl + 0.035 Putrescine + 0.229 L-Aspartate + 0.276 L-Isoleucine + 0.0005 Phosphatidylglycerol dioctadecanoyl + 0.402 L-Valine + 0.0005 cyclopropane phosphatidylethanolamine dioctadec-11,12-cyclo-anoyl + 0.0005 phosphatidylethanolamine dihexadec-9enoyl + 0.0005 Phosphatidylglycerol didodecanoyl + 0.0254 dGTP + 0.087 L-Cysteine + 0.09 L-Histidine + 0.0005 phosphatidylethanolamine didodecanoyl + 0.00215 NAD + 0.203 GTP + 0.488 L-Alanine + 0.136 UTP + 0.003 UDP-glucose + 1e-05 FAD + 0.281 L-Arginine + 0.146 L-Methionine + 0.205 L-Serine + 0.0005 cyclopropane phosphatidylglycerol dioctadec-11,12-cyclo-anoyl + 0.0005 Heme + 0.428 L-Leucine + 0.054 L-Tryptophan + 0.229 L-Asparagine + 6e-06 CoA + 0.001 AMP + 43 ATP + 0.05 5-Methyltetrahydrofolate + 0.0004 NADPH + 3e-06 Succinyl-CoA + 0.0247 TTP + 0.028 Peptidoglycan subunit of P.putida KT2440 + 0.0005 cardiolipin tetrahexadecanoyl + 0.126 CTP + 5e-05 Acetyl-CoA + 0.0005 cardiolipin tetraoctadecanoyl + 0.176 L-Phenylalanine + 0.0005 cardiolipin tetradodecanoyl + 0.0005 phosphatidylethanolamine dihexadecanoyl + 0.0005 phosphatidylethanolamine dioctadec-11-enoyl => 45.5603 H+ + Biomass + 43 ADP + 45.5628 Phosphate + 0.7302 PPi  (cytosol_0)

38. cardiolipin hydrolase (periplasm, n-C16:1)
   Phosphatidylglycerol dihexadec-9-enoyl + 1,2-dihexadec-9-enoyl-sn-glycerol 3-phosphate => H2O + cardiolipin tetrahexadec-9-enoyl  (cytosol_0)
   Genes: unknown gene

39. Phosphatidylserine syntase (n-C16:1), EC 2.7.8.8
   CDP-1,2-dihexadec-9-enoylglycerol + L-Serine => CMP + phosphatidylserine dihexadec-9-enoyl + H+  (cytosol_0)
   Genes: kb|g.392.peg.4317 or kb|g.392.peg.2279

40. Phosphatidylserine decarboxylase (n-C16:1), EC 4.1.1.65
   phosphatidylserine dihexadec-9-enoyl + 2 H+ <=> phosphatidylethanolamine dihexadec-9enoyl + CO2  (cytosol_0)
   Genes: kb|g.392.peg.5712

41. cyclopropane fatty acid synthase (Phosphatidylethanolamine, n-C16:0), EC 2.1.1.79
   2 S-Adenosyl-L-methionine + phosphatidylethanolamine dihexadec-9enoyl => 3 H+ + 2 S-Adenosyl-homocysteine + cyclopropane phosphatidylethanolamine dihexadec-9,10-cyclo-anoyl  (cytosol_0)
   Genes: unknown gene

42. 1-tetradecanoyl-sn-glycerol 3-phosphate O-acyltransferase (n-C12:0), EC 2.3.1.51
   Dodecanoyl-ACP + 1-dodecanoyl-sn-glycerol 3-phosphate => ACP + 1,2-didodecanoyl-sn-glycerol 3-phosphate  (cytosol_0)
   Genes: kb|g.392.peg.65 or kb|g.392.peg.5951 or kb|g.392.peg.4170

43. diacylglycerol kinase (n-C12:0), EC 2.7.1.107
   1,2-Diacyl-sn-glycerol didodecanoyl + ATP <=> 1,2-didodecanoyl-sn-glycerol 3-phosphate + ADP  (cytosol_0)
   Genes: kb|g.392.peg.306

44. CDP-diacylglycerol synthetase (n-C12:0), EC 2.7.7.41
   1,2-didodecanoyl-sn-glycerol 3-phosphate + CTP <=> CDP-1,2-didodecanoylglycerol + PPi  (cytosol_0)
   Genes: kb|g.392.peg.449 or kb|g.392.peg.5810

45. Phosphatidylglycerol synthase (n-C12:0), EC 2.7.8.5
   CDP-1,2-didodecanoylglycerol + Glycerol-3-phosphate <=> Phosphatidylglycerophosphate didodecanoyl + CMP  (cytosol_0)
   Genes: kb|g.392.peg.1737 or kb|g.392.peg.5129

46. phosphatidylglycerol phosphate phosphatase (n-C14:0), EC 3.1.3.27
   H2O + Phosphatidylglycerophosphate didodecanoyl => H+ + Phosphate + Phosphatidylglycerol didodecanoyl  (cytosol_0)
   Genes: unknown gene

47. cardiolipin hydrolase (periplasm, n-C12:0)
   1,2-didodecanoyl-sn-glycerol 3-phosphate + Phosphatidylglycerol didodecanoyl => cardiolipin tetradodecanoyl + H2O  (cytosol_0)
   Genes: unknown gene

48. Phosphatidylserine syntase (n-C12:0), EC 2.7.8.8
   CDP-1,2-didodecanoylglycerol + L-Serine => CMP + H+ + phosphatidylserine didodecanoyl  (cytosol_0)
   Genes: kb|g.392.peg.4317 or kb|g.392.peg.2279

49. Phosphatidylserine decarboxylase (n-C12:0), EC 4.1.1.65
   2 H+ + phosphatidylserine didodecanoyl <=> phosphatidylethanolamine didodecanoyl + CO2  (cytosol_0)
   Genes: kb|g.392.peg.5712

50. Lysophospholipase L1 (2-acylglycerophosphotidate, n-C12:0) (periplasm), EC 3.1.1.5
   H2O + 1-dodecanoyl-sn-glycerol 3-phosphate <=> ddca + Glycerol-3-phosphate + H+  (cytosol_0)
   Genes: kb|g.392.peg.5793 or kb|g.392.peg.4985

51. Phosphatidylglycerol synthase (n-C16:0), EC 2.7.8.5
   CDP-1,2-dihexadecanoylglycerol + Glycerol-3-phosphate <=> CMP + Phosphatidylglycerophosphate dihexadecanoyl  (cytosol_0)
   Genes: kb|g.392.peg.1737 or kb|g.392.peg.5129

52. phosphatidylglycerol phosphate phosphatase (n-C16:0), EC 3.1.3.27
   H2O + Phosphatidylglycerophosphate dihexadecanoyl => Phosphatidylglycerol dihexadecanoyl + H+ + Phosphate  (cytosol_0)
   Genes: unknown gene

53. palmitoyl-cardiolipin synthase
   2 Phosphatidylglycerol dihexadecanoyl <=> Glycerol + Palmitoylcardiolipin (B. subtilis)  (cytosol_0)
   Genes: kb|g.392.peg.5246 or kb|g.392.peg.5111 or kb|g.392.peg.238 or kb|g.392.peg.5711

54. isopentadecanoyl-cardiolipin synthase
   2 Diisopentadecanoylphosphatidylglycerol <=> Isopentadecanoylcardiolipin (B. subtilis) + Glycerol  (cytosol_0)
   Genes: kb|g.392.peg.5246 or kb|g.392.peg.5111 or kb|g.392.peg.238 or kb|g.392.peg.5711

55. isoheptadecanoyl-cardiolipin synthase
   2 Diisoheptadecanoylphosphatidylglycerol <=> Glycerol + Isoheptadecanoylcardiolipin (B. subtilis)  (cytosol_0)
   Genes: kb|g.392.peg.5246 or kb|g.392.peg.5111 or kb|g.392.peg.238 or kb|g.392.peg.5711

56. anteisoheptadecanoyl-cardiolipin synthase
   2 Dianteisoheptadecanoylphosphatidylglycerol <=> Anteisoheptadecanoylcardiolipin (B. subtilis) + Glycerol  (cytosol_0)
   Genes: kb|g.392.peg.5246 or kb|g.392.peg.5111 or kb|g.392.peg.238 or kb|g.392.peg.5711

57. anteisopentadecanoyl-cardiolipin synthase
   2 Dianteisopentadecanoylphosphatidylglycerol <=> Glycerol + Anteisopentadecanoylcardiolipin (B. subtilis)  (cytosol_0)
   Genes: kb|g.392.peg.5246 or kb|g.392.peg.5111 or kb|g.392.peg.238 or kb|g.392.peg.5711

58. myristoyl-cardiolipin synthase
   2 Phosphatidylglycerol ditetradecanoyl <=> Glycerol + Myristoylcardiolipin (B. subtilis)  (cytosol_0)
   Genes: kb|g.392.peg.5246 or kb|g.392.peg.5111 or kb|g.392.peg.238 or kb|g.392.peg.5711

59. isohexadecanoyl-cardiolipin synthase
   2 Diisohexadecanoylphosphatidylglycerol <=> Glycerol + Isohexadecanoylcardiolipin (B. subtilis)  (cytosol_0)
   Genes: kb|g.392.peg.5246 or kb|g.392.peg.5111 or kb|g.392.peg.238 or kb|g.392.peg.5711

60. isotetradecanoyl-cardiolipin synthase
   2 Diisotetradecanoylphosphatidylglycerol <=> Glycerol + Isotetradecanoylcardiolipin (B. subtilis)  (cytosol_0)
   Genes: kb|g.392.peg.5246 or kb|g.392.peg.5111 or kb|g.392.peg.238 or kb|g.392.peg.5711

61. stearoyl-cardiolipin synthase
   2 Phosphatidylglycerol dioctadecanoyl <=> Stearoylcardiolipin (B. subtilis) + Glycerol  (cytosol_0)
   Genes: kb|g.392.peg.5246 or kb|g.392.peg.5111 or kb|g.392.peg.238 or kb|g.392.peg.5711

62. cardiolipin hydrolase (periplasm, n-C16:0)
   Phosphatidylglycerol dihexadecanoyl + 1,2-dihexadecanoyl-sn-glycerol 3-phosphate => H2O + cardiolipin tetrahexadecanoyl  (cytosol_0)
   Genes: unknown gene

63. anteisopentadecanoyl-glycerol-3-phosphate O-acyltransferase, EC 2.3.1.15
   fa4coa + Glycerol-3-phosphate => CoA + 1-anteisopentadecanoyl-sn-glycerol 3-phosphate  (cytosol_0)
   Genes: (kb|g.392.peg.5004 and kb|g.392.peg.4338) or kb|g.392.peg.458

64. anteisopentadecanoyl-1-acylglycerol-3-phosphate O-acyltransferase, EC 2.3.1.51
   1-anteisopentadecanoyl-sn-glycerol 3-phosphate + fa4coa => CoA + 1,2-dianteisopentadecanoyl-sn-glycerol 3-phosphate  (cytosol_0)
   Genes: kb|g.392.peg.65 or kb|g.392.peg.5951 or kb|g.392.peg.4170

65. anteisopentadecanoyl-Diacylglycerol kinase, EC 2.7.1.107
   1,2-Dianteisopentadecanoyl-sn-glycerol + ATP <=> ADP + 1,2-dianteisopentadecanoyl-sn-glycerol 3-phosphate  (cytosol_0)
   Genes: kb|g.392.peg.306

66. anteisopentadecanoyl-phosphatidate cytidylyltransferase, EC 2.7.7.41
   CTP + 1,2-dianteisopentadecanoyl-sn-glycerol 3-phosphate <=> CDP-1,2-dianteisopentadecanoylglycerol + PPi  (cytosol_0)
   Genes: kb|g.392.peg.449 or kb|g.392.peg.5810

67. anteisopentadecanoyl-CDPdiacylglycerol-serine O-phosphatidyltransferase, EC 2.7.8.8
   CDP-1,2-dianteisopentadecanoylglycerol + L-Serine => CMP + Dianteisopentadecanoylphosphatidylserine + H+  (cytosol_0)
   Genes: kb|g.392.peg.4317 or kb|g.392.peg.2279

68. anteisopentadecanoyl-phosphatidylserine decarboxylase, EC 4.1.1.65
   Dianteisopentadecanoylphosphatidylserine + 2 H+ <=> CO2 + Dianteisopentadecanoylphosphatidylethanolamine  (cytosol_0)
   Genes: kb|g.392.peg.5712

69. anteisopentadecanoyl-CDPdiacylglycerol:sn-glycerol-3-phosphate 3-phosphatidyltransferase, EC 2.7.8.5
   CDP-1,2-dianteisopentadecanoylglycerol + Glycerol-3-phosphate <=> CMP + Dianteisopentadecanoylphosphatidylglycerophosphate  (cytosol_0)
   Genes: kb|g.392.peg.1737 or kb|g.392.peg.5129

70. glycerol-3-phosphate acyltransferase (C18:0), EC 2.3.1.15
   Glycerol-3-phosphate + Octadecanoyl-ACP => ACP + 1-octadecanoyl-sn-glycerol 3-phosphate  (cytosol_0)
   Genes: (kb|g.392.peg.5004 and kb|g.392.peg.4338) or kb|g.392.peg.458

71. Lysophospholipase L1 (2-acylglycerophosphotidate, n-C18:0) (periplasm), EC 3.1.1.5
   H2O + 1-octadecanoyl-sn-glycerol 3-phosphate <=> Glycerol-3-phosphate + H+ + ocdca  (cytosol_0)
   Genes: kb|g.392.peg.5793 or kb|g.392.peg.4985

72. Phosphatidylglycerol synthase (n-C18:1), EC 2.7.8.5
   Glycerol-3-phosphate + CDP-1,2-dioctadec-11-enoylglycerol <=> CMP + Phosphatidylglycerophosphate dioctadec-11-enoyl  (cytosol_0)
   Genes: kb|g.392.peg.1737 or kb|g.392.peg.5129

73. phosphatidylglycerol phosphate phosphatase (n-C18:1), EC 3.1.3.27
   Phosphatidylglycerophosphate dioctadec-11-enoyl + H2O => H+ + Phosphatidylglycerol dioctadec-11-enoyl + Phosphate  (cytosol_0)
   Genes: unknown gene

74. cyclopropane fatty acid synthase (Phosphatidylglycerol, n-C18:0), EC 2.1.1.79
   Phosphatidylglycerol dioctadec-11-enoyl + 2 S-Adenosyl-L-methionine => 2 H+ + 2 S-Adenosyl-homocysteine + cyclopropane phosphatidylglycerol dioctadec-11,12-cyclo-anoyl  (cytosol_0)
   Genes: unknown gene

75. cardiolipin hydrolase (periplasm, n-C18:1)
   Phosphatidylglycerol dioctadec-11-enoyl + 1,2-dioctadec-11-enoyl-sn-glycerol 3-phosphate => H2O + cardiolipin tetraoctadec-11-enoyl  (cytosol_0)
   Genes: unknown gene

76. Lysophospholipase L2 (2-acylglycerophosphotidate, n-C12:0), EC 3.1.1.5
   2-dodecanoyl-sn-glycerol 3-phosphate + H2O <=> ddca + Glycerol-3-phosphate + H+  (cytosol_0)
   Genes: kb|g.392.peg.5793 or kb|g.392.peg.4985

77. Lysophospholipase L1 (2-acylglycerophosphotidate, n-C16:0) (periplasm), EC 3.1.1.5
   H2O + 1-hexadecanoyl-sn-glycerol 3-phosphate <=> Glycerol-3-phosphate + H+ + Palmitate  (cytosol_0)
   Genes: kb|g.392.peg.5793 or kb|g.392.peg.4985

78. Lysophospholipase L2 (2-acylglycerophosphotidate, n-C16:1), EC 3.1.1.5
   2-hexadec-9-enoyl-sn-glycerol 3-phosphate + H2O <=> hexadecenoate + Glycerol-3-phosphate + H+  (cytosol_0)
   Genes: kb|g.392.peg.5793 or kb|g.392.peg.4985

79. isoheptadecanoyl-glycerol-3-phosphate O-acyltransferase, EC 2.3.1.15
   fa11coa + Glycerol-3-phosphate => CoA + 1-isoheptadecanoyl-sn-glycerol 3-phosphate  (cytosol_0)
   Genes: (kb|g.392.peg.5004 and kb|g.392.peg.4338) or kb|g.392.peg.458

80. isoheptadecanoyl-1-acylglycerol-3-phosphate O-acyltransferase, EC 2.3.1.51
   fa11coa + 1-isoheptadecanoyl-sn-glycerol 3-phosphate => CoA + 1,2-diisoheptadecanoyl-sn-glycerol 3-phosphate  (cytosol_0)
   Genes: kb|g.392.peg.65 or kb|g.392.peg.5951 or kb|g.392.peg.4170

81. isoheptadecanoyl-Diacylglycerol kinase, EC 2.7.1.107
   1,2-Diisoheptadecanoyl-sn-glycerol + ATP <=> 1,2-diisoheptadecanoyl-sn-glycerol 3-phosphate + ADP  (cytosol_0)
   Genes: kb|g.392.peg.306

82. isoheptadecanoyl-phosphatidate cytidylyltransferase, EC 2.7.7.41
   1,2-diisoheptadecanoyl-sn-glycerol 3-phosphate + CTP <=> CDP-1,2-diisoheptadecanoylglycerol + PPi  (cytosol_0)
   Genes: kb|g.392.peg.449 or kb|g.392.peg.5810

83. isoheptadecanoyl-CDPdiacylglycerol-serine O-phosphatidyltransferase, EC 2.7.8.8
   CDP-1,2-diisoheptadecanoylglycerol + L-Serine => Diisoheptadecanoylphosphatidylserine + CMP + H+  (cytosol_0)
   Genes: kb|g.392.peg.4317 or kb|g.392.peg.2279

84. isoheptadecanoyl-phosphatidylserine decarboxylase, EC 4.1.1.65
   Diisoheptadecanoylphosphatidylserine + 2 H+ <=> Diisoheptadecanoylphosphatidylethanolamine + CO2  (cytosol_0)
   Genes: kb|g.392.peg.5712

85. glycerol-3-phosphate dehydrogenase (menaquinone-8), EC 1.1.99.5
   Glycerol-3-phosphate + Menaquinone 8 => Glycerone-phosphate + Menaquinol 8  (cytosol_0)
   Genes: kb|g.392.peg.548

86. fumarate reductase, EC 1.3.99.1
   Menaquinol 8 + Fumarate <=> Succinate + Menaquinone 8  (cytosol_0)
   Genes: (kb|g.392.peg.1333 and kb|g.392.peg.1443) or (unknown gene and kb|g.392.peg.1768 and unknown gene and kb|g.392.peg.1683 and unknown genes or kb|g.392.peg.1443

87. fumarate reductase, EC 1.3.99.1
   2-Demethylmenaquinol 8 + Fumarate <=> Succinate + 2-Demethylmenaquinone 8  (cytosol_0)
   Genes: (kb|g.392.peg.1333 and kb|g.392.peg.1443) or kb|g.392.peg.1443 or (unknown gene and kb|g.392.peg.1768 and unknown gene and kb|g.392.peg.1683 and unknown genes

88. NADH dehydrogenase (demethylmenaquinone-8 & 0 protons), EC 1.6.5.3
   NADH + 2-Demethylmenaquinone 8 + H+ => 2-Demethylmenaquinol 8 + NAD  (cytosol_0)
   Genes: kb|g.392.peg.288

89. S-adenosylmethione:2-demethylmenaquinone methyltransferase
   S-Adenosyl-L-methionine + 2-Demethylmenaquinone 8 => S-Adenosyl-homocysteine + H+ + Menaquinone 8  (cytosol_0)
   Genes: kb|g.392.peg.5836

90. NADH dehydrogenase (menaquinone-8 & 0 protons), EC 1.6.5.3
   NADH + H+ + Menaquinone 8 => NAD + Menaquinol 8  (cytosol_0)
   Genes: kb|g.392.peg.288

91. Malate dehydrogenase (menaquinone 8 as acceptor), EC 1.1.99.16
   L-Malate + Menaquinone 8 => Menaquinol 8 + Oxaloacetate  (cytosol_0)
   Genes: kb|g.392.peg.733 or kb|g.392.peg.973

92. Citrate oxaloacetate-lyase ((pro-3S)-CH2COO- -->acetate), EC 4.1.3.6
   Citrate <=> Oxaloacetate + Acetate  (cytosol_0)
   Genes: kb|g.392.peg.2662

93. L-Lactate dehydrogenase (menaquinone), EC 1.1.2.3
   L-Lactate + Menaquinone 8 => Pyruvate + Menaquinol 8  (cytosol_0)
   Genes: kb|g.392.peg.3945 or kb|g.392.peg.3392

94. D-Amino acid dehydrogenase, EC 1.4.99.1
   FAD + D-Alanine + H2O <=> NH3 + Pyruvate + FADH2  (cytosol_0)
   Genes: kb|g.392.peg.5858 or kb|g.392.peg.5417

95. 2-Acetolactate pyruvate-lyase (carboxylating), EC 2.2.1.6
   ALCTT + TPP <=> Pyruvate + 2-Hydroxyethyl-ThPP  (cytosol_0)
   Genes: kb|g.392.peg.4430 and kb|g.392.peg.4204

96. (S)-2-Aceto-2-hydroxybutanoate pyruvate-lyase (carboxylating), EC 2.2.1.6
   2-Oxobutyrate + 2-Hydroxyethyl-ThPP <=> 2-Aceto-2-hydroxybutanoate + TPP  (cytosol_0)
   Genes: kb|g.392.peg.4430 and kb|g.392.peg.4204

97. dihydroorotic acid (menaquinone-8), EC 1.3.3.1
   Menaquinone 8 + S-Dihydroorotate => Menaquinol 8 + Orotate  (cytosol_0)
   Genes: kb|g.392.peg.4891

98. Lysophospholipase L1 (2-acylglycerophosphotidate, n-C18:1) (periplasm), EC 3.1.1.5
   1-octadec-11-enoyl-sn-glycerol 3-phosphate + H2O <=> Glycerol-3-phosphate + octadecenoate + H+  (cytosol_0)
   Genes: kb|g.392.peg.5793 or kb|g.392.peg.4985

99. Phosphatidylglycerol synthase (n-C14:1), EC 2.7.8.5
   CDP-1,2-ditetradec-7-enoylglycerol + Glycerol-3-phosphate <=> CMP + Phosphatidylglycerophosphate ditetradec-7-enoyl  (cytosol_0)
   Genes: kb|g.392.peg.1737 or kb|g.392.peg.5129

100. Phosphatidylglycerol synthase (n-C18:0), EC 2.7.8.5
   CDP-1,2-dioctadecanoylglycerol + Glycerol-3-phosphate <=> CMP + Phosphatidylglycerophosphate dioctadecanoyl  (cytosol_0)
   Genes: kb|g.392.peg.1737 or kb|g.392.peg.5129

101. phosphatidylglycerol phosphate phosphatase (n-C18:0), EC 3.1.3.27
   H2O + Phosphatidylglycerophosphate dioctadecanoyl => H+ + Phosphate + Phosphatidylglycerol dioctadecanoyl  (cytosol_0)
   Genes: unknown gene

102. cardiolipin hydrolase (periplasm, n-C18:0)
   1,2-dioctadecanoyl-sn-glycerol 3-phosphate + Phosphatidylglycerol dioctadecanoyl => H2O + cardiolipin tetraoctadecanoyl  (cytosol_0)
   Genes: unknown gene

103. glycerol-3-phosphate acyltransferase (C14:0), EC 2.3.1.15
   Glycerol-3-phosphate + Myristoyl-ACP => ACP + 1-tetradecanoyl-sn-glycerol 3-phosphate  (cytosol_0)
   Genes: (kb|g.392.peg.5004 and kb|g.392.peg.4338) or kb|g.392.peg.458

104. 1-tetradecanoyl-sn-glycerol 3-phosphate O-acyltransferase (n-C14:0), EC 2.3.1.51
   1-tetradecanoyl-sn-glycerol 3-phosphate + Myristoyl-ACP => ACP + 1,2-ditetradecanoyl-sn-glycerol 3-phosphate  (cytosol_0)
   Genes: kb|g.392.peg.65 or kb|g.392.peg.5951 or kb|g.392.peg.4170

105. Lysophospholipase L2 (2-acylglycerophosphotidate, n-C14:0), EC 3.1.1.5
   2-tetradecanoyl-sn-glycerol 3-phosphate + H2O <=> Myristic acid + Glycerol-3-phosphate + H+  (cytosol_0)
   Genes: kb|g.392.peg.5793 or kb|g.392.peg.4985

106. isohexadecanoyl-CDPdiacylglycerol:sn-glycerol-3-phosphate 3-phosphatidyltransferase, EC 2.7.8.5
   CDP-1,2-diisohexadecanoylglycerol + Glycerol-3-phosphate <=> CMP + Diisohexadecanoylphosphatidylglycerophosphate  (cytosol_0)
   Genes: kb|g.392.peg.1737 or kb|g.392.peg.5129

107. isopentadecanoyl-glycerol-3-phosphate O-acyltransferase, EC 2.3.1.15
   Glycerol-3-phosphate + fa3coa => CoA + 1-isopentadecanoyl-sn-glycerol 3-phosphate  (cytosol_0)
   Genes: (kb|g.392.peg.5004 and kb|g.392.peg.4338) or kb|g.392.peg.458

108. isopentadecanoyl-1-acylglycerol-3-phosphate O-acyltransferase, EC 2.3.1.51
   fa3coa + 1-isopentadecanoyl-sn-glycerol 3-phosphate => CoA + 1,2-diisopentadecanoyl-sn-glycerol 3-phosphate  (cytosol_0)
   Genes: kb|g.392.peg.65 or kb|g.392.peg.5951 or kb|g.392.peg.4170

109. isopentadecanoyl-Diacylglycerol kinase, EC 2.7.1.107
   1,2-Diisopentadecanoyl-sn-glycerol + ATP <=> ADP + 1,2-diisopentadecanoyl-sn-glycerol 3-phosphate  (cytosol_0)
   Genes: kb|g.392.peg.306

110. isopentadecanoyl-phosphatidate cytidylyltransferase, EC 2.7.7.41
   1,2-diisopentadecanoyl-sn-glycerol 3-phosphate + CTP <=> CDP-1,2-diisopentadecanoylglycerol + PPi  (cytosol_0)
   Genes: kb|g.392.peg.449 or kb|g.392.peg.5810

111. isopentadecanoyl-CDPdiacylglycerol-serine O-phosphatidyltransferase, EC 2.7.8.8
   CDP-1,2-diisopentadecanoylglycerol + L-Serine => CMP + Diisopentadecanoylphosphatidylserine + H+  (cytosol_0)
   Genes: kb|g.392.peg.4317 or kb|g.392.peg.2279

112. isopentadecanoyl-phosphatidylserine decarboxylase, EC 4.1.1.65
   Diisopentadecanoylphosphatidylserine + 2 H+ <=> Diisopentadecanoylphosphatidylethanolamine + CO2  (cytosol_0)
   Genes: kb|g.392.peg.5712

113. isopentadecanoyl-CDPdiacylglycerol:sn-glycerol-3-phosphate 3-phosphatidyltransferase, EC 2.7.8.5
   Glycerol-3-phosphate + CDP-1,2-diisopentadecanoylglycerol <=> CMP + Diisopentadecanoylphosphatidylglycerophosphate  (cytosol_0)
   Genes: kb|g.392.peg.1737 or kb|g.392.peg.5129

114. isotetradecanoyl-CDPdiacylglycerol:sn-glycerol-3-phosphate 3-phosphatidyltransferase, EC 2.7.8.5
   CDP-1,2-diisotetradecanoylglycerol + Glycerol-3-phosphate <=> CMP + Diisotetradecanoylphosphatidylglycerophosphate  (cytosol_0)
   Genes: kb|g.392.peg.1737 or kb|g.392.peg.5129

115. isohexadecanoyl-glycerol-3-phosphate O-acyltransferase, EC 2.3.1.15
   Glycerol-3-phosphate + fa6coa => CoA + 1-isohexadecanoyl-sn-glycerol 3-phosphate  (cytosol_0)
   Genes: (kb|g.392.peg.5004 and kb|g.392.peg.4338) or kb|g.392.peg.458

116. isohexadecanoyl-1-acylglycerol-3-phosphate O-acyltransferase, EC 2.3.1.51
   fa6coa + 1-isohexadecanoyl-sn-glycerol 3-phosphate => CoA + 1,2-diisohexadecanoyl-sn-glycerol 3-phosphate  (cytosol_0)
   Genes: kb|g.392.peg.65 or kb|g.392.peg.5951 or kb|g.392.peg.4170